A KEGG organism pathway
Organism: Arthrobacter sp. MN05-02 (Prokaryotes > Bacteria > Actinomycetota > Arthrobacter)
Projected from a reference pathway through KEGG orthologs, so not all of it need apply to this organism.
Only part of this genome's gene assignments is listed here.

## Reaction sequence 1 (genes listed for only part of it)
1. Pyruvate => (R)-2-Methylmalate. Reaction R07399.
2. (R)-2-Methylmalate <=> 2-Methylmaleate. (R)-2-Methylmalate <=> 2-Methylmaleate + H2O (R03896, EC 4.2.1.35). Catalysed by 3-isopropylmalate/(R)-2-methylmalate dehydratase large subunit: leuC (MN0502_19950); 3-isopropylmalate/(R)-2-methylmalate dehydratase small subunit: leuD (MN0502_19940).
3. 2-Methylmaleate <=> D-erythro-3-Methylmalate. 2-Methylmaleate + H2O <=> D-erythro-3-Methylmalate (R03898, EC 4.2.1.35). Catalysed by 3-isopropylmalate/(R)-2-methylmalate dehydratase large subunit: leuC; 3-isopropylmalate/(R)-2-methylmalate dehydratase small subunit: leuD.
4. D-erythro-3-Methylmalate <=> 2-Oxobutanoate. 2-Oxobutanoate + CO2 + NADH + H+ <=> D-erythro-3-Methylmalate + NAD+ (R00994, EC 1.1.1.85). Catalysed by 3-isopropylmalate dehydrogenase: leuB (MN0502_20100).

## Further reactions
- Pyruvate => (S)-2-Acetolactate. (S)-2-Acetolactate + CO2 <=> 2 Pyruvate (R00226, EC 2.2.1.6). Catalysed by acetolactate synthase I/III small subunit: ilvH (MN0502_20210).
- Itaconate <=> Itaconyl-CoA. ATP + Itaconate + CoA <=> ADP + Orthophosphate + Itaconyl-CoA (R02404, EC 6.2.1.5). Catalysed by succinyl-CoA synthetase alpha subunit: sucD (MN0502_06050); succinyl-CoA synthetase beta subunit: sucC (MN0502_06040).

The pathway described above: C5-Branched dibasic acid metabolism - Arthrobacter sp. MN05-02
KEGG pathway artm00660
Class: Metabolism > Carbohydrate metabolism
